Pentose and glucuronate interconversions - Micromonospora sp. SH-82
KEGG pathway micn00040
Organism: Micromonospora sp. SH-82 (Prokaryotes > Bacteria > Actinomycetota > Micromonospora)
The steps and any description are KEGG's general ones. This genome's genes are matched to them by orthology.
Only part of this genome's gene assignments is listed here.
Class: Metabolism > Carbohydrate metabolism

## Reactions
- D-Glucuronate <=> D-Fructuronate (R01482, EC 5.3.1.12). Catalysed by glucuronate isomerase: uxaC (WHN02_17985).
- D-Galacturonate <=> D-Tagaturonate (R01983, EC 5.3.1.12). Catalysed by glucuronate isomerase: uxaC.
- L-Xylulose <=> L-Lyxose (R01906, EC 5.3.1.-). Catalysed by L-rhamnose isomerase / sugar isomerase: rhaI (WHN02_21990).
- D-Xylose <=> D-Xylulose (R01432, EC 5.3.1.5). Catalysed by xylose isomerase: xylA (WHN02_27045).
- D-Ribulose 5-phosphate <=> D-Xylulose 5-phosphate (R01529, EC 5.1.3.1). Catalysed by ribulose-phosphate 3-epimerase: rpe (WHN02_13960).
- D-Ribulose <=> D-Ribulose 5-phosphate. ATP + D-Ribulose <=> ADP + D-Ribulose 5-phosphate (R01526, EC 2.7.1.16). Catalysed by L-ribulokinase: araB (WHN02_17360).
- L-Arabinose <=> L-Ribulose (R01761, EC 5.3.1.4). Catalysed by L-arabinose isomerase: araA (WHN02_17390).
- L-Ribulose <=> L-Ribulose 5-phosphate. ATP + L-Ribulose <=> ADP + L-Ribulose 5-phosphate (R02439, EC 2.7.1.16). Catalysed by L-ribulokinase: araB.
